palmitate biosynthesis I (type I fatty acid synthase) in an organism or community that the file does not name
Subsystem of Mada85 (Talon-Jost/SynCom), a genome-scale metabolic model of an organism or community that the file does not name. It holds 40 reactions and 15 genes.

reaction | equation | compartment | EC | gene rule | PMID
rxn05322_c0: Butyryl-[acyl-carrier protein]:malonyl-CoA C-acyltransferase(decarboxylating, oxoacyl- and enoyl-reducing) | H+ + NADH + But-2-enoyl-[acyl-carrier protein] → NAD + Butyryl-ACP | cytosol | 2.3.1.86 | gnl_DSMZ_unitig_0_quiver_consensus_1211454_1209952 or gnl_DSMZ_unitig_0_quiver_consensus_1603439_1601883 or gnl_DSMZ_unitig_0_quiver_consensus_1694749_1694015 or gnl_DSMZ_unitig_0_quiver_consensus_230616_232151 or gnl_DSMZ_unitig_0_quiver_consensus_2468407_2469864 or gnl_DSMZ_unitig_0_quiver_consensus_3286444_3284924 or gnl_DSMZ_unitig_0_quiver_consensus_3290006_3288423 or gnl_DSMZ_unitig_0_quiver_consensus_516676_518130 or gnl_DSMZ_unitig_0_quiver_consensus_912853_911351 | -
rxn05346_c0: butyryl-[acyl-carrier protein]:malonyl-[acyl-carrier-protein] C-acyltransferase (decarboxylating) | H+ + Butyryl-ACP + Malonyl-acyl-carrierprotein- → CO2 + 3-Oxohexanoyl-[acp] + ACP | cytosol | 2.3.1.86 | gnl_DSMZ_unitig_0_quiver_consensus_1211454_1209952 or gnl_DSMZ_unitig_0_quiver_consensus_1603439_1601883 or gnl_DSMZ_unitig_0_quiver_consensus_1950703_1951665 or gnl_DSMZ_unitig_0_quiver_consensus_1952090_1953304 or gnl_DSMZ_unitig_0_quiver_consensus_230616_232151 or gnl_DSMZ_unitig_0_quiver_consensus_2468407_2469864 or gnl_DSMZ_unitig_0_quiver_consensus_3286444_3284924 or gnl_DSMZ_unitig_0_quiver_consensus_3290006_3288423 or gnl_DSMZ_unitig_0_quiver_consensus_516676_518130 or gnl_DSMZ_unitig_0_quiver_consensus_912853_911351 | -
rxn05337_c0: (3R)-3-Hydroxyhexanoyl-[acyl-carrier-protein]:NADP+ oxidoreductase | NADP + D-3-Hydroxyhexanoyl-[acp] ⇌ H+ + NADPH + 3-Oxohexanoyl-[acp] | cytosol | 2.3.1.86 | gnl_DSMZ_unitig_0_quiver_consensus_1211454_1209952 or gnl_DSMZ_unitig_0_quiver_consensus_1603439_1601883 or gnl_DSMZ_unitig_0_quiver_consensus_230616_232151 or gnl_DSMZ_unitig_0_quiver_consensus_2468407_2469864 or gnl_DSMZ_unitig_0_quiver_consensus_3286444_3284924 or gnl_DSMZ_unitig_0_quiver_consensus_3290006_3288423 or gnl_DSMZ_unitig_0_quiver_consensus_511825_511067 or gnl_DSMZ_unitig_0_quiver_consensus_516676_518130 or gnl_DSMZ_unitig_0_quiver_consensus_912853_911351 | -
rxn05349_c0: acetyl-CoA:[acyl-carrier-protein] S-acetyltransferase | Acetyl-CoA + ACP ⇌ CoA + Acetyl-ACP | cytosol | 2.3.1.86 | gnl_DSMZ_unitig_0_quiver_consensus_1211454_1209952 or gnl_DSMZ_unitig_0_quiver_consensus_1603439_1601883 or gnl_DSMZ_unitig_0_quiver_consensus_1950703_1951665 or gnl_DSMZ_unitig_0_quiver_consensus_230616_232151 or gnl_DSMZ_unitig_0_quiver_consensus_2468407_2469864 or gnl_DSMZ_unitig_0_quiver_consensus_3286444_3284924 or gnl_DSMZ_unitig_0_quiver_consensus_3290006_3288423 or gnl_DSMZ_unitig_0_quiver_consensus_516676_518130 or gnl_DSMZ_unitig_0_quiver_consensus_912853_911351 | -
rxn05347_c0: Acyl-[acyl-carrier-protein]:malonyl-[acyl-carrier-protein] C-acyltransferase (decarboxylating) | H+ + Malonyl-acyl-carrierprotein- + Acetyl-ACP → CO2 + Acetoacetyl-ACP + ACP | cytosol | 2.3.1.86 | gnl_DSMZ_unitig_0_quiver_consensus_1211454_1209952 or gnl_DSMZ_unitig_0_quiver_consensus_1603439_1601883 or gnl_DSMZ_unitig_0_quiver_consensus_1950703_1951665 or gnl_DSMZ_unitig_0_quiver_consensus_1952090_1953304 or gnl_DSMZ_unitig_0_quiver_consensus_230616_232151 or gnl_DSMZ_unitig_0_quiver_consensus_2468407_2469864 or gnl_DSMZ_unitig_0_quiver_consensus_3286444_3284924 or gnl_DSMZ_unitig_0_quiver_consensus_3290006_3288423 or gnl_DSMZ_unitig_0_quiver_consensus_516676_518130 or gnl_DSMZ_unitig_0_quiver_consensus_912853_911351 | -
rxn05339_c0: (3R)-3-Hydroxybutanoyl-[acyl-carrier protein]:NADP+ oxidoreductase | NADP + (R)-3-Hydroxybutanoyl-[acyl-carrier protein] ⇌ H+ + NADPH + Acetoacetyl-ACP | cytosol | 2.3.1.86 | gnl_DSMZ_unitig_0_quiver_consensus_1211454_1209952 or gnl_DSMZ_unitig_0_quiver_consensus_1603439_1601883 or gnl_DSMZ_unitig_0_quiver_consensus_230616_232151 or gnl_DSMZ_unitig_0_quiver_consensus_2468407_2469864 or gnl_DSMZ_unitig_0_quiver_consensus_3286444_3284924 or gnl_DSMZ_unitig_0_quiver_consensus_3290006_3288423 or gnl_DSMZ_unitig_0_quiver_consensus_511825_511067 or gnl_DSMZ_unitig_0_quiver_consensus_516676_518130 or gnl_DSMZ_unitig_0_quiver_consensus_912853_911351 | -
rxn05465_c0: Malonyl-CoA:[acyl-carrier-protein] S-malonyltransferase | Malonyl-CoA + ACP → CoA + Malonyl-acyl-carrierprotein- | cytosol | 2.3.1.86 | gnl_DSMZ_unitig_0_quiver_consensus_1211454_1209952 or gnl_DSMZ_unitig_0_quiver_consensus_1603439_1601883 or gnl_DSMZ_unitig_0_quiver_consensus_1949531_1950379 or gnl_DSMZ_unitig_0_quiver_consensus_230616_232151 or gnl_DSMZ_unitig_0_quiver_consensus_2468407_2469864 or gnl_DSMZ_unitig_0_quiver_consensus_3286444_3284924 or gnl_DSMZ_unitig_0_quiver_consensus_3290006_3288423 or gnl_DSMZ_unitig_0_quiver_consensus_516676_518130 or gnl_DSMZ_unitig_0_quiver_consensus_912853_911351 | -
rxn05343_c0: Octanoyl-[acyl-carrier protein]:malonyl-[acyl-carrier-protein] C-acyltransferase (decarboxylating) | H+ + Octanoyl-ACP + Malonyl-acyl-carrierprotein- → CO2 + 3-oxodecanoyl-acp + ACP | cytosol | 2.3.1.86 | gnl_DSMZ_unitig_0_quiver_consensus_1211454_1209952 or gnl_DSMZ_unitig_0_quiver_consensus_1603439_1601883 or gnl_DSMZ_unitig_0_quiver_consensus_1950703_1951665 or gnl_DSMZ_unitig_0_quiver_consensus_1952090_1953304 or gnl_DSMZ_unitig_0_quiver_consensus_230616_232151 or gnl_DSMZ_unitig_0_quiver_consensus_2468407_2469864 or gnl_DSMZ_unitig_0_quiver_consensus_3286444_3284924 or gnl_DSMZ_unitig_0_quiver_consensus_3290006_3288423 or gnl_DSMZ_unitig_0_quiver_consensus_516676_518130 or gnl_DSMZ_unitig_0_quiver_consensus_912853_911351 | -
rxn05338_c0: (3R)-3-Hydroxydecanoyl-[acyl-carrier-protein]:NADP+ oxidoreductase | H+ + NADPH + 3-oxodecanoyl-acp → NADP + (R)-3-Hydroxydecanoyl-[acyl-carrier protein] | cytosol | 2.3.1.86 | gnl_DSMZ_unitig_0_quiver_consensus_1211454_1209952 or gnl_DSMZ_unitig_0_quiver_consensus_1603439_1601883 or gnl_DSMZ_unitig_0_quiver_consensus_230616_232151 or gnl_DSMZ_unitig_0_quiver_consensus_2468407_2469864 or gnl_DSMZ_unitig_0_quiver_consensus_3286444_3284924 or gnl_DSMZ_unitig_0_quiver_consensus_3290006_3288423 or gnl_DSMZ_unitig_0_quiver_consensus_511825_511067 or gnl_DSMZ_unitig_0_quiver_consensus_516676_518130 or gnl_DSMZ_unitig_0_quiver_consensus_912853_911351 | -
rxn05333_c0: (3R)-3-Hydroxybutanoyl-[acyl-carrier-protein] hydro-lyase | (R)-3-Hydroxydecanoyl-[acyl-carrier protein] ⇌ H2O + (2E)-Decenoyl-[acp] | cytosol | 2.3.1.86 | gnl_DSMZ_unitig_0_quiver_consensus_1211454_1209952 or gnl_DSMZ_unitig_0_quiver_consensus_1603439_1601883 or gnl_DSMZ_unitig_0_quiver_consensus_230616_232151 or gnl_DSMZ_unitig_0_quiver_consensus_2468407_2469864 or gnl_DSMZ_unitig_0_quiver_consensus_3286444_3284924 or gnl_DSMZ_unitig_0_quiver_consensus_3290006_3288423 or gnl_DSMZ_unitig_0_quiver_consensus_516676_518130 or gnl_DSMZ_unitig_0_quiver_consensus_912853_911351 | -
rxn05327_c0: Decanoyl-[acyl-carrier protein]:malonyl-CoA C-acyltransferase(decarboxylating, oxoacyl- and enoyl-reducing) | H+ + NADH + (2E)-Decenoyl-[acp] → NAD + Decanoyl-ACP | cytosol | 2.3.1.86 | gnl_DSMZ_unitig_0_quiver_consensus_1211454_1209952 or gnl_DSMZ_unitig_0_quiver_consensus_1603439_1601883 or gnl_DSMZ_unitig_0_quiver_consensus_1694749_1694015 or gnl_DSMZ_unitig_0_quiver_consensus_230616_232151 or gnl_DSMZ_unitig_0_quiver_consensus_2468407_2469864 or gnl_DSMZ_unitig_0_quiver_consensus_3286444_3284924 or gnl_DSMZ_unitig_0_quiver_consensus_3290006_3288423 or gnl_DSMZ_unitig_0_quiver_consensus_516676_518130 or gnl_DSMZ_unitig_0_quiver_consensus_912853_911351 | -
rxn05348_c0: Decanoyl-[acyl-carrier protein]:malonyl-[acyl-carrier-protein] C-acyltransferase (decarboxylating) | H+ + Decanoyl-ACP + Malonyl-acyl-carrierprotein- → CO2 + 3-oxododecanoyl-acp + ACP | cytosol | 2.3.1.86 | gnl_DSMZ_unitig_0_quiver_consensus_1211454_1209952 or gnl_DSMZ_unitig_0_quiver_consensus_1603439_1601883 or gnl_DSMZ_unitig_0_quiver_consensus_1950703_1951665 or gnl_DSMZ_unitig_0_quiver_consensus_1952090_1953304 or gnl_DSMZ_unitig_0_quiver_consensus_230616_232151 or gnl_DSMZ_unitig_0_quiver_consensus_2468407_2469864 or gnl_DSMZ_unitig_0_quiver_consensus_3286444_3284924 or gnl_DSMZ_unitig_0_quiver_consensus_3290006_3288423 or gnl_DSMZ_unitig_0_quiver_consensus_516676_518130 or gnl_DSMZ_unitig_0_quiver_consensus_912853_911351 | -
rxn05340_c0: (3R)-3-Hydroxydodecanoyl-[acyl-carrier-protein]:NADP+ oxidoreductase | NADP + D-3-Hydroxydodecanoyl-[acp] ⇌ H+ + NADPH + 3-oxododecanoyl-acp | cytosol | 2.3.1.86 | gnl_DSMZ_unitig_0_quiver_consensus_1211454_1209952 or gnl_DSMZ_unitig_0_quiver_consensus_1603439_1601883 or gnl_DSMZ_unitig_0_quiver_consensus_230616_232151 or gnl_DSMZ_unitig_0_quiver_consensus_2468407_2469864 or gnl_DSMZ_unitig_0_quiver_consensus_3286444_3284924 or gnl_DSMZ_unitig_0_quiver_consensus_3290006_3288423 or gnl_DSMZ_unitig_0_quiver_consensus_511825_511067 or gnl_DSMZ_unitig_0_quiver_consensus_516676_518130 or gnl_DSMZ_unitig_0_quiver_consensus_912853_911351 | -
rxn08433_c0: fatty-acyl-ACP hydrolase | H2O + Decanoyl-ACP → H+ + ACP + Decanoate | cytosol | 3.1.2.14 | - | -
rxn05356_c0: Decanoyl-[acyl-carrier protein]:malonyl-CoA C-acyltransferase(decarboxylating, oxoacyl- and enoyl-reducing and thioester-hydrolysing) | H+ + NADPH + (2E)-Decenoyl-[acp] → NADP + Decanoyl-ACP | cytosol | 2.3.1.86, 2.3.1.85 | gnl_DSMZ_unitig_0_quiver_consensus_1211454_1209952 or gnl_DSMZ_unitig_0_quiver_consensus_1603439_1601883 or gnl_DSMZ_unitig_0_quiver_consensus_230616_232151 or gnl_DSMZ_unitig_0_quiver_consensus_2468407_2469864 or gnl_DSMZ_unitig_0_quiver_consensus_3286444_3284924 or gnl_DSMZ_unitig_0_quiver_consensus_3290006_3288423 or gnl_DSMZ_unitig_0_quiver_consensus_516676_518130 or gnl_DSMZ_unitig_0_quiver_consensus_912853_911351 | -
rxn05344_c0: Tetradecanoyl-[acyl-carrier protein]:malonyl-[acyl-carrier-protein] C-acyltransferase (decarboxylating) | H+ + Myristoyl-ACP + Malonyl-acyl-carrierprotein- → CO2 + 3-oxohexadecanoyl-acp + ACP | cytosol | 2.3.1.86 | gnl_DSMZ_unitig_0_quiver_consensus_1211454_1209952 or gnl_DSMZ_unitig_0_quiver_consensus_1603439_1601883 or gnl_DSMZ_unitig_0_quiver_consensus_1950703_1951665 or gnl_DSMZ_unitig_0_quiver_consensus_1952090_1953304 or gnl_DSMZ_unitig_0_quiver_consensus_230616_232151 or gnl_DSMZ_unitig_0_quiver_consensus_2468407_2469864 or gnl_DSMZ_unitig_0_quiver_consensus_3286444_3284924 or gnl_DSMZ_unitig_0_quiver_consensus_3290006_3288423 or gnl_DSMZ_unitig_0_quiver_consensus_516676_518130 or gnl_DSMZ_unitig_0_quiver_consensus_912853_911351 | -
rxn05336_c0: (3R)-3-Hydroxypalmitoyl-[acyl-carrier-protein]:NADP+ oxidoreductase | NADP + R-3-hydroxypalmitoyl-acyl-carrierprotein- ⇌ H+ + NADPH + 3-oxohexadecanoyl-acp | cytosol | 2.3.1.86 | gnl_DSMZ_unitig_0_quiver_consensus_1211454_1209952 or gnl_DSMZ_unitig_0_quiver_consensus_1603439_1601883 or gnl_DSMZ_unitig_0_quiver_consensus_230616_232151 or gnl_DSMZ_unitig_0_quiver_consensus_2468407_2469864 or gnl_DSMZ_unitig_0_quiver_consensus_3286444_3284924 or gnl_DSMZ_unitig_0_quiver_consensus_3290006_3288423 or gnl_DSMZ_unitig_0_quiver_consensus_511825_511067 or gnl_DSMZ_unitig_0_quiver_consensus_516676_518130 or gnl_DSMZ_unitig_0_quiver_consensus_912853_911351 | -
rxn05345_c0: dodecanoyl-[acyl-carrier-protein]:malonyl-[acyl-carrier-protein] C-acyltransferase (decarboxylating) | H+ + Dodecanoyl-ACP + Malonyl-acyl-carrierprotein- → CO2 + 3-oxotetradecanoyl-acp + ACP | cytosol | 2.3.1.86 | gnl_DSMZ_unitig_0_quiver_consensus_1211454_1209952 or gnl_DSMZ_unitig_0_quiver_consensus_1603439_1601883 or gnl_DSMZ_unitig_0_quiver_consensus_1950703_1951665 or gnl_DSMZ_unitig_0_quiver_consensus_1952090_1953304 or gnl_DSMZ_unitig_0_quiver_consensus_230616_232151 or gnl_DSMZ_unitig_0_quiver_consensus_2468407_2469864 or gnl_DSMZ_unitig_0_quiver_consensus_3286444_3284924 or gnl_DSMZ_unitig_0_quiver_consensus_3290006_3288423 or gnl_DSMZ_unitig_0_quiver_consensus_516676_518130 or gnl_DSMZ_unitig_0_quiver_consensus_912853_911351 | -
rxn05342_c0: (3R)-3-Hydroxytetradecanoyl-[acyl-carrier-protein]:NADP+ oxidoreductase | NADP + HMA ⇌ H+ + NADPH + 3-oxotetradecanoyl-acp | cytosol | 2.3.1.86 | gnl_DSMZ_unitig_0_quiver_consensus_1211454_1209952 or gnl_DSMZ_unitig_0_quiver_consensus_1603439_1601883 or gnl_DSMZ_unitig_0_quiver_consensus_230616_232151 or gnl_DSMZ_unitig_0_quiver_consensus_2468407_2469864 or gnl_DSMZ_unitig_0_quiver_consensus_3286444_3284924 or gnl_DSMZ_unitig_0_quiver_consensus_3290006_3288423 or gnl_DSMZ_unitig_0_quiver_consensus_511825_511067 or gnl_DSMZ_unitig_0_quiver_consensus_516676_518130 or gnl_DSMZ_unitig_0_quiver_consensus_912853_911351 | -
rxn05350_c0: hexanoyl-[acyl-carrier protein]:malonyl-[acyl-carrier-protein] C-acyltransferase (decarboxylating) | H+ + Hexanoyl-ACP + Malonyl-acyl-carrierprotein- → CO2 + 3-oxooctanoyl-acp + ACP | cytosol | 2.3.1.86 | gnl_DSMZ_unitig_0_quiver_consensus_1211454_1209952 or gnl_DSMZ_unitig_0_quiver_consensus_1603439_1601883 or gnl_DSMZ_unitig_0_quiver_consensus_1950703_1951665 or gnl_DSMZ_unitig_0_quiver_consensus_1952090_1953304 or gnl_DSMZ_unitig_0_quiver_consensus_230616_232151 or gnl_DSMZ_unitig_0_quiver_consensus_2468407_2469864 or gnl_DSMZ_unitig_0_quiver_consensus_3286444_3284924 or gnl_DSMZ_unitig_0_quiver_consensus_3290006_3288423 or gnl_DSMZ_unitig_0_quiver_consensus_516676_518130 or gnl_DSMZ_unitig_0_quiver_consensus_912853_911351 | -
rxn05341_c0: (3R)-3-Hydroxyoctanoyl-[acyl-carrier-protein]:NADP+ oxidoreductase | NADP + (R)-3-Hydroxyoctanoyl-[acyl-carrier protein] ⇌ H+ + NADPH + 3-oxooctanoyl-acp | cytosol | 2.3.1.86 | gnl_DSMZ_unitig_0_quiver_consensus_1211454_1209952 or gnl_DSMZ_unitig_0_quiver_consensus_1603439_1601883 or gnl_DSMZ_unitig_0_quiver_consensus_230616_232151 or gnl_DSMZ_unitig_0_quiver_consensus_2468407_2469864 or gnl_DSMZ_unitig_0_quiver_consensus_3286444_3284924 or gnl_DSMZ_unitig_0_quiver_consensus_3290006_3288423 or gnl_DSMZ_unitig_0_quiver_consensus_511825_511067 or gnl_DSMZ_unitig_0_quiver_consensus_516676_518130 or gnl_DSMZ_unitig_0_quiver_consensus_912853_911351 | -
rxn05324_c0: Dodecanoyl-[acyl-carrier protein]:malonyl-CoA C-acyltransferase(decarboxylating, oxoacyl- and enoyl-reducing) | H+ + NADH + (2E)-Dodecenoyl-[acp] → NAD + Dodecanoyl-ACP | cytosol | 2.3.1.86 | gnl_DSMZ_unitig_0_quiver_consensus_1211454_1209952 or gnl_DSMZ_unitig_0_quiver_consensus_1603439_1601883 or gnl_DSMZ_unitig_0_quiver_consensus_1694749_1694015 or gnl_DSMZ_unitig_0_quiver_consensus_230616_232151 or gnl_DSMZ_unitig_0_quiver_consensus_2468407_2469864 or gnl_DSMZ_unitig_0_quiver_consensus_3286444_3284924 or gnl_DSMZ_unitig_0_quiver_consensus_3290006_3288423 or gnl_DSMZ_unitig_0_quiver_consensus_516676_518130 or gnl_DSMZ_unitig_0_quiver_consensus_912853_911351 | -
rxn06556_c0: Dodecanoyl-[acyl-carrier-protein] hydrolase | H2O + Dodecanoyl-ACP → H+ + ACP + ddca | cytosol | 3.1.2.21 | gnl_DSMZ_unitig_0_quiver_consensus_2976207_2978387 or gnl_DSMZ_unitig_0_quiver_consensus_3016166_3018358 | -
rxn05330_c0: (3R)-3-Hydroxybutanoyl-[acyl-carrier-protein] hydro-lyase | D-3-Hydroxyhexanoyl-[acp] ⇌ H2O + (2E)-Hexenoyl-[acp] | cytosol | 2.3.1.86 | gnl_DSMZ_unitig_0_quiver_consensus_1211454_1209952 or gnl_DSMZ_unitig_0_quiver_consensus_1603439_1601883 or gnl_DSMZ_unitig_0_quiver_consensus_230616_232151 or gnl_DSMZ_unitig_0_quiver_consensus_2468407_2469864 or gnl_DSMZ_unitig_0_quiver_consensus_3286444_3284924 or gnl_DSMZ_unitig_0_quiver_consensus_3290006_3288423 or gnl_DSMZ_unitig_0_quiver_consensus_516676_518130 or gnl_DSMZ_unitig_0_quiver_consensus_912853_911351 | -
rxn05326_c0: Hexanoyl-[acyl-carrier protein]:malonyl-CoA C-acyltransferase(decarboxylating, oxoacyl- and enoyl-reducing) | H+ + NADH + (2E)-Hexenoyl-[acp] → NAD + Hexanoyl-ACP | cytosol | 2.3.1.86 | gnl_DSMZ_unitig_0_quiver_consensus_1211454_1209952 or gnl_DSMZ_unitig_0_quiver_consensus_1603439_1601883 or gnl_DSMZ_unitig_0_quiver_consensus_1694749_1694015 or gnl_DSMZ_unitig_0_quiver_consensus_230616_232151 or gnl_DSMZ_unitig_0_quiver_consensus_2468407_2469864 or gnl_DSMZ_unitig_0_quiver_consensus_3286444_3284924 or gnl_DSMZ_unitig_0_quiver_consensus_3290006_3288423 or gnl_DSMZ_unitig_0_quiver_consensus_516676_518130 or gnl_DSMZ_unitig_0_quiver_consensus_912853_911351 | -
rxn05357_c0: Hexanoyl-[acyl-carrier protein]:oxoacyl- and enoyl-reducing and thioester-hydrolysing) | H+ + NADPH + (2E)-Hexenoyl-[acp] → NADP + Hexanoyl-ACP | cytosol | 2.3.1.86, 2.3.1.85 | gnl_DSMZ_unitig_0_quiver_consensus_1211454_1209952 or gnl_DSMZ_unitig_0_quiver_consensus_1603439_1601883 or gnl_DSMZ_unitig_0_quiver_consensus_230616_232151 or gnl_DSMZ_unitig_0_quiver_consensus_2468407_2469864 or gnl_DSMZ_unitig_0_quiver_consensus_3286444_3284924 or gnl_DSMZ_unitig_0_quiver_consensus_3290006_3288423 or gnl_DSMZ_unitig_0_quiver_consensus_516676_518130 or gnl_DSMZ_unitig_0_quiver_consensus_912853_911351 | -
rxn05332_c0: (3R)-3-Hydroxypalmitoyl-[acyl-carrier-protein] hydro-lyase | R-3-hydroxypalmitoyl-acyl-carrierprotein- ⇌ H2O + (2E)-Hexadecenoyl-[acp] | cytosol | 2.3.1.86 | gnl_DSMZ_unitig_0_quiver_consensus_1211454_1209952 or gnl_DSMZ_unitig_0_quiver_consensus_1603439_1601883 or gnl_DSMZ_unitig_0_quiver_consensus_230616_232151 or gnl_DSMZ_unitig_0_quiver_consensus_2468407_2469864 or gnl_DSMZ_unitig_0_quiver_consensus_3286444_3284924 or gnl_DSMZ_unitig_0_quiver_consensus_3290006_3288423 or gnl_DSMZ_unitig_0_quiver_consensus_516676_518130 or gnl_DSMZ_unitig_0_quiver_consensus_912853_911351 | -
rxn05328_c0: Hexadecanoyl-[acyl-carrier protein]:malonyl-CoA C-acyltransferase(decarboxylating, oxoacyl- and enoyl-reducing) | H+ + NADH + (2E)-Hexadecenoyl-[acp] → NAD + hexadecanoyl-acp | cytosol | 2.3.1.86 | gnl_DSMZ_unitig_0_quiver_consensus_1211454_1209952 or gnl_DSMZ_unitig_0_quiver_consensus_1603439_1601883 or gnl_DSMZ_unitig_0_quiver_consensus_1694749_1694015 or gnl_DSMZ_unitig_0_quiver_consensus_230616_232151 or gnl_DSMZ_unitig_0_quiver_consensus_2468407_2469864 or gnl_DSMZ_unitig_0_quiver_consensus_3286444_3284924 or gnl_DSMZ_unitig_0_quiver_consensus_3290006_3288423 or gnl_DSMZ_unitig_0_quiver_consensus_516676_518130 or gnl_DSMZ_unitig_0_quiver_consensus_912853_911351 | -
rxn05354_c0: Hexadecanoyl-[acyl-carrier protein:malonyl-CoA C-acyltransferase(decarboxylating, oxoacyl- and enoyl-reducing and thioester-hydrolysing) | H+ + NADPH + (2E)-Hexadecenoyl-[acp] → NADP + hexadecanoyl-acp | cytosol | 2.3.1.86, 2.3.1.85 | gnl_DSMZ_unitig_0_quiver_consensus_1211454_1209952 or gnl_DSMZ_unitig_0_quiver_consensus_1603439_1601883 or gnl_DSMZ_unitig_0_quiver_consensus_230616_232151 or gnl_DSMZ_unitig_0_quiver_consensus_2468407_2469864 or gnl_DSMZ_unitig_0_quiver_consensus_3286444_3284924 or gnl_DSMZ_unitig_0_quiver_consensus_3290006_3288423 or gnl_DSMZ_unitig_0_quiver_consensus_516676_518130 or gnl_DSMZ_unitig_0_quiver_consensus_912853_911351 | -
rxn05334_c0: (3R)-3-Hydroxybutanoyl-[acyl-carrier-protein] hydro-lyase | (R)-3-Hydroxyoctanoyl-[acyl-carrier protein] → H2O + (2E)-Octenoyl-[acp] | cytosol | 2.3.1.86 | gnl_DSMZ_unitig_0_quiver_consensus_1211454_1209952 or gnl_DSMZ_unitig_0_quiver_consensus_1603439_1601883 or gnl_DSMZ_unitig_0_quiver_consensus_230616_232151 or gnl_DSMZ_unitig_0_quiver_consensus_2468407_2469864 or gnl_DSMZ_unitig_0_quiver_consensus_3286444_3284924 or gnl_DSMZ_unitig_0_quiver_consensus_3290006_3288423 or gnl_DSMZ_unitig_0_quiver_consensus_516676_518130 or gnl_DSMZ_unitig_0_quiver_consensus_912853_911351 | -
rxn05325_c0: Octanoyl-[acyl-carrier protein]:malonyl-CoA C-acyltransferase(decarboxylating, oxoacyl- and enoyl-reducing) | H+ + NADH + (2E)-Octenoyl-[acp] → NAD + Octanoyl-ACP | cytosol | 2.3.1.86 | gnl_DSMZ_unitig_0_quiver_consensus_1211454_1209952 or gnl_DSMZ_unitig_0_quiver_consensus_1603439_1601883 or gnl_DSMZ_unitig_0_quiver_consensus_1694749_1694015 or gnl_DSMZ_unitig_0_quiver_consensus_230616_232151 or gnl_DSMZ_unitig_0_quiver_consensus_2468407_2469864 or gnl_DSMZ_unitig_0_quiver_consensus_3286444_3284924 or gnl_DSMZ_unitig_0_quiver_consensus_3290006_3288423 or gnl_DSMZ_unitig_0_quiver_consensus_516676_518130 or gnl_DSMZ_unitig_0_quiver_consensus_912853_911351 | -
rxn08438_c0: fatty-acyl-ACP hydrolase | H2O + Octanoyl-ACP → H+ + ACP + octanoate | cytosol | 3.1.2.14 | - | -
rxn05352_c0: Octanoyl-[acyl-carrier protein]:malonyl-CoA C-acyltransferase(decarboxylating, oxoacyl- and enoyl-reducing and thioester-hydrolysing) | H+ + NADPH + (2E)-Octenoyl-[acp] → NADP + Octanoyl-ACP | cytosol | 2.3.1.86, 2.3.1.85 | gnl_DSMZ_unitig_0_quiver_consensus_1211454_1209952 or gnl_DSMZ_unitig_0_quiver_consensus_1603439_1601883 or gnl_DSMZ_unitig_0_quiver_consensus_230616_232151 or gnl_DSMZ_unitig_0_quiver_consensus_2468407_2469864 or gnl_DSMZ_unitig_0_quiver_consensus_3286444_3284924 or gnl_DSMZ_unitig_0_quiver_consensus_3290006_3288423 or gnl_DSMZ_unitig_0_quiver_consensus_516676_518130 or gnl_DSMZ_unitig_0_quiver_consensus_912853_911351 | -
rxn05335_c0: (3R)-3-Hydroxypalmitoyl-[acyl-carrier-protein] hydro-lyase | HMA ⇌ H2O + (2E)-Tetradecenoyl-[acp] | cytosol | 2.3.1.86 | gnl_DSMZ_unitig_0_quiver_consensus_1211454_1209952 or gnl_DSMZ_unitig_0_quiver_consensus_1603439_1601883 or gnl_DSMZ_unitig_0_quiver_consensus_230616_232151 or gnl_DSMZ_unitig_0_quiver_consensus_2468407_2469864 or gnl_DSMZ_unitig_0_quiver_consensus_3286444_3284924 or gnl_DSMZ_unitig_0_quiver_consensus_3290006_3288423 or gnl_DSMZ_unitig_0_quiver_consensus_516676_518130 or gnl_DSMZ_unitig_0_quiver_consensus_912853_911351 | -
rxn05323_c0: Tetradecanoyl-[acyl-carrier protein]:malonyl-CoA C-acyltransferase(decarboxylating, oxoacyl- and enoyl-reducing) | H+ + NADH + (2E)-Tetradecenoyl-[acp] → NAD + Myristoyl-ACP | cytosol | 2.3.1.86 | gnl_DSMZ_unitig_0_quiver_consensus_1211454_1209952 or gnl_DSMZ_unitig_0_quiver_consensus_1603439_1601883 or gnl_DSMZ_unitig_0_quiver_consensus_1694749_1694015 or gnl_DSMZ_unitig_0_quiver_consensus_230616_232151 or gnl_DSMZ_unitig_0_quiver_consensus_2468407_2469864 or gnl_DSMZ_unitig_0_quiver_consensus_3286444_3284924 or gnl_DSMZ_unitig_0_quiver_consensus_3290006_3288423 or gnl_DSMZ_unitig_0_quiver_consensus_516676_518130 or gnl_DSMZ_unitig_0_quiver_consensus_912853_911351 | -
rxn08434_c0: fatty-acyl-ACP hydrolase | H2O + Myristoyl-ACP → H+ + ACP + Myristic acid | cytosol | 3.1.2.14 | - | -
rxn05351_c0: Tetradecanoyl-[acyl-carrier protein]:malonyl-CoA C-acyltransferase(decarboxylating, oxoacyl- and enoyl-reducing and thioester-hydrolysing) | H+ + NADPH + (2E)-Tetradecenoyl-[acp] → NADP + Myristoyl-ACP | cytosol | 2.3.1.86, 2.3.1.85 | gnl_DSMZ_unitig_0_quiver_consensus_1211454_1209952 or gnl_DSMZ_unitig_0_quiver_consensus_1603439_1601883 or gnl_DSMZ_unitig_0_quiver_consensus_230616_232151 or gnl_DSMZ_unitig_0_quiver_consensus_2468407_2469864 or gnl_DSMZ_unitig_0_quiver_consensus_3286444_3284924 or gnl_DSMZ_unitig_0_quiver_consensus_3290006_3288423 or gnl_DSMZ_unitig_0_quiver_consensus_516676_518130 or gnl_DSMZ_unitig_0_quiver_consensus_912853_911351 | -
rxn05355_c0: Dodecanoyl-[acyl-carrier protein]: malonyl-CoA C-acyltransferase(decarboxylating, oxoacyl- and enoyl-reducing and thioester-hydrolysing) | H+ + NADPH + (2E)-Dodecenoyl-[acp] → NADP + Dodecanoyl-ACP | cytosol | 2.3.1.86, 2.3.1.85 | gnl_DSMZ_unitig_0_quiver_consensus_1211454_1209952 or gnl_DSMZ_unitig_0_quiver_consensus_1603439_1601883 or gnl_DSMZ_unitig_0_quiver_consensus_230616_232151 or gnl_DSMZ_unitig_0_quiver_consensus_2468407_2469864 or gnl_DSMZ_unitig_0_quiver_consensus_3286444_3284924 or gnl_DSMZ_unitig_0_quiver_consensus_3290006_3288423 or gnl_DSMZ_unitig_0_quiver_consensus_516676_518130 or gnl_DSMZ_unitig_0_quiver_consensus_912853_911351 | -
rxn09456_c0: fatty-acyl-ACP hydrolase | H2O + Octadecanoyl-ACP → H+ + ACP + ocdca | cytosol | 3.1.2.14 | - | -
rxn34724_c0: RXN-9548 | H2O + Stearoyl-[acyl-carrier protein] → H+ + ACP + ocdca | cytosol | 3.1.2.14 | - | -

Genes: gnl_DSMZ_unitig_0_quiver_consensus_1211454_1209952, gnl_DSMZ_unitig_0_quiver_consensus_1603439_1601883, gnl_DSMZ_unitig_0_quiver_consensus_1694749_1694015, gnl_DSMZ_unitig_0_quiver_consensus_230616_232151, gnl_DSMZ_unitig_0_quiver_consensus_2468407_2469864, gnl_DSMZ_unitig_0_quiver_consensus_3286444_3284924, gnl_DSMZ_unitig_0_quiver_consensus_3290006_3288423, gnl_DSMZ_unitig_0_quiver_consensus_516676_518130, gnl_DSMZ_unitig_0_quiver_consensus_912853_911351, gnl_DSMZ_unitig_0_quiver_consensus_511825_511067, gnl_DSMZ_unitig_0_quiver_consensus_1950703_1951665, gnl_DSMZ_unitig_0_quiver_consensus_1952090_1953304, gnl_DSMZ_unitig_0_quiver_consensus_1949531_1950379, gnl_DSMZ_unitig_0_quiver_consensus_2976207_2978387, gnl_DSMZ_unitig_0_quiver_consensus_3016166_3018358